One subsystem of Halomonas_M9 (EnuhBlaise/Halomonas-elongata-Genome-Scale-Model), a genome-scale metabolic model of an organism or community that the file does not name: 3 reactions and 3 genes.
The model file names no subsystems; reactions are grouped by the subsystem or pathway that their identifiers have in BiGG, VMH, KEGG or MetaCyc, so a group may be only a fragment of its pathway.

1. Glyoxalate carboligase, EC 4.1.1.47
   2 Glyoxylate + H+ -> 2-Hydroxy-3-oxopropanoate + CO2  (cytosol)
   Genes: fig_6666666_879901_peg_1166

2. Glycolate dehydrogenase (NAD), EC 1.1.1.79
   Glyoxylate + H+ + Nicotinamide adenine dinucleotide - reduced -> Glycolate + Nicotinamide adenine dinucleotide  (cytosol)
   Genes: fig_6666666_879901_peg_2660 or fig_6666666_879901_peg_864

3. Glycolate dehydrogenase (NADP), EC 1.1.1.79
   Glyoxylate + H+ + Nicotinamide adenine dinucleotide phosphate - reduced -> Glycolate + Nicotinamide adenine dinucleotide phosphate  (cytosol)
   Genes: fig_6666666_879901_peg_2660 or fig_6666666_879901_peg_864

Subsystem: Glyoxylate Metabolism